One subsystem of output_orthofinder_from_IAI1 (PaulineGHG/aucomana), a genome-scale metabolic model of an organism or community that the file does not name: 3 reactions and 7 genes.

1. carbamoyl phosphate synthetase small subunit, glutamine amidotransferase
   hydrogencarbonate + ATP → carboxyphosphate + ADP  (cytosol)
   Genes: (UTI89_C0036) or (UTI89_C0037)

2. carbamoyl phosphate synthetase small subunit, glutamine amidotransferase
   carboxyphosphate + ammonium → carbamate + phosphate + 2 H+  (cytosol)
   Genes: (UTI89_C0036) or (UTI89_C0037)

3. putative carbamate kinase
   carbamate + ATP ⇌ carbamoyl phosphate + ADP  (cytosol)
   Genes: (UTI89_C4405 and UTI89_C0352) or (UTI89_C3259) or (UTI89_C0036) or (UTI89_C0549 and UTI89_C4856) or (UTI89_C0037)

Genes: UTI89_C4405, UTI89_C0352, UTI89_C3259, UTI89_C0036, UTI89_C0549, UTI89_C4856, UTI89_C0037

Subsystem: guadinomine B biosynthesis